1354301.0 (lanl/friendlyNets): molybdenum cofactor biosynthesis
Organism: Clostridium sp. BL8
4 reactions and 4 genes.
The model file names no subsystems; reactions are grouped by the subsystem or pathway that their identifiers have in BiGG, VMH, KEGG or MetaCyc, so a group may be only a fragment of its pathway.

1. rxn45425_c0, EC 4.1.99.22
   A(H2) + S-Adenosyl-L-methionine + GTP <=> 5'-Deoxyadenosine + an oxidized electron carrier + (8S)-3',8-cyclo-7,8-dihydroguanosine 5'-triphosphate + L-Methionine + H+  (cytosol)
   Genes: EQB90110.1

2. rxn45996_c0, EC 4.6.1.17
   H2O + (8S)-3',8-cyclo-7,8-dihydroguanosine 5'-triphosphate <=> 8-amino-2,12,12-trihydroxy-4,4a,5a,6,9,10,11,11a,12,12a-decahydro-[1,3,2]dioxaphosphinino[4',5':5,6]pyrano[3,2-g]pteridine 2-oxide + PPi  (cytosol)
   Genes: EQB90111.1

3. ATP:molybdopterin adenylyltransferase, EC 2.7.7.75
   Molybdopterin + ATP <=> PPi + 5'-O-{[({[(5aR,8R,9aR)-2-amino-4-oxo-6-sulfanyl-7-sulfido-3,5,5a,8,9a,10-hexahydro-4H-pyrano[3,2-g]pteridin-8-yl]methoxy}phosphinato)oxy]phosphinato}adenosine  (cytosol)
   Genes: EQB90109.1

4. adenylyl-molybdopterin:molybdate molybdate transferase (AMP-forming), EC 2.10.1.1
   Molybdate + 5'-O-{[({[(5aR,8R,9aR)-2-amino-4-oxo-6-sulfanyl-7-sulfido-3,5,5a,8,9a,10-hexahydro-4H-pyrano[3,2-g]pteridin-8-yl]methoxy}phosphinato)oxy]phosphinato}adenosine + H+ => Mo-molybdopterin + H2O + AMP  (cytosol)
   Genes: EQB85739.1